A KEGG organism pathway
Organism: Acinetobacter sp. LF10 (Prokaryotes > Bacteria > other Gammaproteobacteria > Acinetobacter)
Genes are placed on KEGG's reference pathway by orthology. The organism may not use every step.
Only part of this genome's gene assignments is listed here.

[Reactions]
  3-Oxo-OPC8-CoA => OPC6-CoA. OPC6-CoA + Acetyl-CoA <=> CoA + 3-Oxo-OPC8-CoA (R07891, EC 2.3.1.16). Catalysed by acetyl-CoA acyltransferase: fadA (ACN19N_14140).
  3-Oxo-OPC6-CoA => OPC4-CoA. OPC4-CoA + Acetyl-CoA <=> CoA + 3-Oxo-OPC6-CoA (R07895, EC 2.3.1.16). Catalysed by acetyl-CoA acyltransferase: fadA.
  3-Oxo-OPC4-CoA => (+)-7-Isojasmonic acid CoA. (+)-7-Isojasmonic acid CoA + Acetyl-CoA <=> CoA + 3-Oxo-OPC4-CoA (R07899, EC 2.3.1.16). Catalysed by acetyl-CoA acyltransferase: fadA.

The pathway described above: alpha-Linolenic acid metabolism - Acinetobacter sp. LF10
KEGG pathway aclf00592
Class: Metabolism > Lipid metabolism
